AGORA2 Streptococcus agalactiae FSL S3 062: Pyrimidine synthesis
Organism: Streptococcus agalactiae FSL S3 062
23 reactions and 25 genes.

reaction | equation | compartment | EC | gene rule | PMID
CBPS: Carbamoyl-Phosphate Synthase (Glutamine-Hydrolysing) | 2 ATP + L-glutamine + H2O + Bicarbonate -> 2 ADP + Carbamoyl phosphate + L-glutamate + 2 H+ + phosphate | cytosol | 6.3.5.5 | (SAG0011_RS0102675 or SAG0011_RS0107250 or WP_001126465.1) and (SAG0011_RS0102670 or SAG0011_RS0107245) | -
ASPCT: aspartate carbamoyltransferase | L-aspartate + Carbamoyl phosphate -> N-Carbamoyl-L-aspartate + H+ + phosphate | cytosol | 2.1.3.2 | WP_001016473.1 or SAG0011_RS0107240 | -
DHORTS: Dihydroorotase | (S)-dihydroorotate + H2O <-> N-Carbamoyl-L-aspartate + H+ | cytosol | 3.5.2.3 | WP_000275479.1 or SAG0011_RS0107235 | -
CTPS2: CTP Synthase (Glutamine) | ATP + L-glutamine + H2O + UTP -> ADP + CTP + L-glutamate + 2 H+ + phosphate | cytosol | 6.3.4.2 | SAG0011_RS0108205 or (WP_000514047.1 or SAG0011_RS0110130) | -
DHORD2: dihydoorotic acid dehydrogenase (quinone8) | (S)-dihydroorotate + Ubiquinone-8 -> Orotate + Ubiquinol-8 | cytosol | 1.3.5.2 | SAG0011_RS0106690 and unknown gene | -
OROTPT: Orotidine-5-phosphate pyrophosphate phosphoribosyltransferase | Orotate + 5-Phospho-alpha-D-ribose 1-diphosphate -> Orotidine 5-phosphate + Diphosphate | cytosol | 2.4.2.10 | SAG0011_RS0107230 or WP_000362328.1 | -
OMPDC: Orotidine-5-Phosphate Decarboxylase | H+ + Orotidine 5-phosphate -> CO2 + UMP | cytosol | 4.1.1.23 | WP_000890175.1 or SAG0011_RS0107225 | -
DHORD5: dihydroorotic acid (menaquinone-8) | (S)-dihydroorotate + Menaquinone 8 -> Menaquinol 8 + Orotate | cytosol | 1.3.5.2 | SAG0011_RS0106690 and unknown gene | -
URIK1: Uridine Kinase (ATP:Uridine) | ATP + Uridine -> ADP + H+ + UMP | cytosol | 2.7.1.213, 2.7.1.48 | SAG0011_RS0102105 or udk | -
URIK10: cytidine kinase (dCTP:Cytidine) | Cytidine + dCTP -> CMP + dCDP + H+ | cytosol | 2.7.1.48 | SAG0011_RS0102105 | -
URIK11: cytidine kinase (dUTP:Cytidine) | Cytidine + dUTP -> CMP + dUDP + H+ | cytosol | 2.7.1.48 | SAG0011_RS0102105 | -
URIK12: cytidine kinase (dATP:Cytidine) | Cytidine + dATP -> CMP + dADP + H+ | cytosol | 2.7.1.48 | SAG0011_RS0102105 | -
URIK13: cytidine kinase (dGTP:Cytidine) | Cytidine + dGTP -> CMP + dGDP + H+ | cytosol | 2.7.1.48 | SAG0011_RS0102105 | -
URIK14: cytidine kinase (dTTP:Cytidine) | Cytidine + dTTP -> CMP + dTDP + H+ | cytosol | 2.7.1.48 | SAG0011_RS0102105 | -
URIK2: uridine kinase (GTP:Uridine) | GTP + Uridine -> GDP + H+ + UMP | cytosol | 2.7.1.48 | SAG0011_RS0102105 or udk | -
URIK3: uridine kinase (ITP:Uridine) | ITP(3-) + Uridine -> H+ + IDP(3-) + UMP | cytosol | 2.7.1.48 | SAG0011_RS0102105 or udk | -
URIK4: uridine kinase (UTP:Uridine) | Uridine + UTP -> H+ + UDP + UMP | cytosol | 2.7.1.48 | SAG0011_RS0102105 | -
URIK5: uridine kinase (dCTP:Uridine) | dCTP + Uridine -> dCDP + H+ + UMP | cytosol | 2.7.1.48 | SAG0011_RS0102105 | -
URIK6: uridine kinase (dUTP:Uridine) | dUTP + Uridine -> dUDP + H+ + UMP | cytosol | 2.7.1.48 | SAG0011_RS0102105 | -
URIK7: uridine kinase (dATP:Uridine) | dATP + Uridine -> dADP + H+ + UMP | cytosol | 2.7.1.48 | SAG0011_RS0102105 | -
URIK8: uridine kinase (dGTP:Uridine) | dGTP + Uridine -> dGDP + H+ + UMP | cytosol | 2.7.1.48 | SAG0011_RS0102105 | -
URIK9: uridine kinase (dTTP:Uridine) | dTTP + Uridine -> dTDP + H+ + UMP | cytosol | 2.7.1.48 | SAG0011_RS0102105 | -
YUMPS: yUMP synthetase | alpha-D-Ribose 5-phosphate + uracil <-> H2O + Pseudouridine 5-phosphate | cytosol | 4.2.1.70 | (SAG0011_RS0100350 and SAG0011_RS0108240) or (unknown gene and SAG0011_RS0102660 and unknown gene and (SAG0011_RS0100130 or WP_001222207.1) and SAG0011_RS0101315 and unknown gene) | -